Path2Models BMID000000141077: Glycerolipid metabolism
Organism: Helicobacter bizzozeronii (strain CIII-1)
6 reactions and 5 genes.
The model assigns no subsystems; reactions are grouped by the KEGG pathway of their KEGG reaction, so a group may be only a fragment of its pathway. Arrows are two-way because the pipeline did not curate directions.

1. acyl-CoA:1-acyl-sn-glycerol-3-phosphate 2-O-acyltransferase (MNXR7806_i), EC 2.3.1.51
   a 1,2-diacylglycerol-3-phosphate + CoA <-> 1-acyl-sn-glycerol 3-phosphate + acyl-CoA  (intracellular)
   Genes: HBZC1_00170
   KEGG R02241

2. acyl-CoA:sn-glycerol-3-phosphate 1-O-acyltransferase (MNXR6027_i), EC 2.3.1.15
   CoA + 1-acyl-sn-glycerol 3-phosphate <-> acyl-CoA + sn-glycerol 3-phosphate(2-)  (intracellular)
   Genes: HBZC1_08040 or HBZC1_12470
   KEGG R00851

3. ATP:glycerol 3-phosphotransferase (MNXR2771_i), EC 2.7.1.30
   H(+) + sn-glycerol 3-phosphate(2-) + ADP <-> ATP + alditol  (intracellular)
   Genes: HBZC1_03160
   KEGG R00847

4. sn-glycerol-3-phosphate phosphohydrolase (MNXR2452_i), EC 3.1.3.21
   H2O + sn-glycerol 3-phosphate(2-) <-> alditol + phosphate  (intracellular)
   Genes: HBZC1_03160
   KEGG R00841

5. ATP:1,2-diacylglycerol 3-phosphotransferase (MNXR1417_i), EC 2.7.1.107
   H(+) + a 1,2-diacylglycerol-3-phosphate + ADP <-> ATP + 1,2-diacyl-sn-glycerol  (intracellular)
   Genes: HBZC1_08450
   KEGG R02240

6. 1,2-diacyl-sn-glycerol 3-phosphate phosphohydrolase (MNXR4097_i), EC 3.1.3.4, 3.1.3.81
   1,2-diacyl-sn-glycerol + phosphate <-> a 1,2-diacylglycerol-3-phosphate + H2O  (intracellular)
   Genes: HBZC1_08450
   KEGG R02239

Genes: HBZC1_00170, HBZC1_08040, HBZC1_12470, HBZC1_03160, HBZC1_08450